Pathway: Lysine biosynthesis - Alteromonas sp. I4
KEGG pathway alto00300
Organism: Alteromonas sp. I4 (Prokaryotes > Bacteria > other Gammaproteobacteria > Alteromonas)
The steps and any description are KEGG's general ones. This genome's genes are matched to them by orthology.
Only part of this genome's gene assignments is listed here.
Class: Metabolism > Amino acid metabolism

[Lysine biosynthesis, succinyl-DAP pathway, aspartate => lysine (module M00016, complete in this genome)]
Step 1: L-Aspartate => 4-Phospho-L-aspartate. ATP + L-Aspartate <=> ADP + 4-Phospho-L-aspartate (R00480, EC 2.7.2.4). Catalysed by bifunctional aspartokinase / homoserine dehydrogenase 1: thrA (AltI4_10330).
Step 2: 4-Phospho-L-aspartate => L-Aspartate 4-semialdehyde. L-Aspartate 4-semialdehyde + Orthophosphate + NADP+ <=> 4-Phospho-L-aspartate + NADPH + H+ (R02291, EC 1.2.1.11). Catalysed by aspartate-semialdehyde dehydrogenase: asd (AltI4_16470), asd-1 (AltI4_41880).
Step 3: L-Aspartate 4-semialdehyde => (2S,4S)-4-Hydroxy-2,3,4,5-tetrahydrodipicolinate. L-Aspartate 4-semialdehyde + Pyruvate <=> (2S,4S)-4-Hydroxy-2,3,4,5-tetrahydrodipicolinate + H2O (R10147, EC 4.3.3.7). Catalysed by 4-hydroxy-tetrahydrodipicolinate synthase: dapA_2 (AltI4_22860).
Step 4: (2S,4S)-4-Hydroxy-2,3,4,5-tetrahydrodipicolinate => 2,3,4,5-Tetrahydrodipicolinate. 2,3,4,5-Tetrahydrodipicolinate + NAD+ + H2O <=> (2S,4S)-4-Hydroxy-2,3,4,5-tetrahydrodipicolinate + NADH + H+ (R04198, EC 1.17.1.8). Catalysed by 4-hydroxy-tetrahydrodipicolinate reductase: dapB (AltI4_15010). Alternatively: 2,3,4,5-Tetrahydrodipicolinate + NADP+ + H2O <=> (2S,4S)-4-Hydroxy-2,3,4,5-tetrahydrodipicolinate + NADPH + H+ (R04199, EC 1.17.1.8). Catalysed by 4-hydroxy-tetrahydrodipicolinate reductase: dapB.
Step 5: 2,3,4,5-Tetrahydrodipicolinate => N-Succinyl-2-L-amino-6-oxoheptanedioate. Succinyl-CoA + 2,3,4,5-Tetrahydrodipicolinate + H2O <=> CoA + N-Succinyl-2-L-amino-6-oxoheptanedioate (R04365, EC 2.3.1.117). Catalysed by 2,3,4,5-tetrahydropyridine-2,6-dicarboxylate N-succinyltransferase: dapD (AltI4_30860).
Step 6: N-Succinyl-2-L-amino-6-oxoheptanedioate <=> N-Succinyl-LL-2,6-diaminoheptanedioate. N-Succinyl-LL-2,6-diaminoheptanedioate + 2-Oxoglutarate <=> N-Succinyl-2-L-amino-6-oxoheptanedioate + L-Glutamate (R04475, EC 2.6.1.17). Catalysed by acetylornithine/N-succinyldiaminopimelate aminotransferase: argD (AltI4_03400).
Step 7: N-Succinyl-LL-2,6-diaminoheptanedioate => LL-2,6-Diaminoheptanedioate. N-Succinyl-LL-2,6-diaminoheptanedioate + H2O <=> Succinate + LL-2,6-Diaminoheptanedioate (R02734, EC 3.5.1.18). Catalysed by succinyl-diaminopimelate desuccinylase: dapE (AltI4_27180).
Step 8: LL-2,6-Diaminoheptanedioate <=> meso-2,6-Diaminoheptanedioate (R02735, EC 5.1.1.7). Catalysed by diaminopimelate epimerase: dapF (AltI4_40620).
Step 9: meso-2,6-Diaminoheptanedioate => L-Lysine. meso-2,6-Diaminoheptanedioate <=> L-Lysine + CO2 (R00451, EC 4.1.1.20). Catalysed by diaminopimelate decarboxylase: lysA (AltI4_40610).

[Further reactions]
  LysW-gamma-L-alpha-aminoadipate 6-semialdehyde => LysW-gamma-L-lysine. LysW-gamma-L-alpha-aminoadipate 6-semialdehyde + L-Glutamate <=> LysW-gamma-L-lysine + 2-Oxoglutarate (R09778, EC 2.6.1.118). Catalysed by [amino-group carrier protein]-gamma-(L-lysyl/L-ornithyl)-L-glutamate aminotransferase: gabT (AltI4_27570).
  meso-2,6-Diaminoheptanedioate => UDP-N-acetylmuramoyl-L-alanyl-gamma-D-glutamyl-meso-2,6-diaminopimelate. ATP + UDP-N-acetylmuramoyl-L-alanyl-D-glutamate + meso-2,6-Diaminoheptanedioate <=> ADP + Orthophosphate + UDP-N-acetylmuramoyl-L-alanyl-gamma-D-glutamyl-meso-2,6-diaminopimelate (R02788, EC 6.3.2.13). Catalysed by UDP-N-acetylmuramoyl-L-alanyl-D-glutamate--2,6-diaminopimelate ligase: murE (AltI4_10920).
  UDP-N-acetylmuramoyl-L-alanyl-gamma-D-glutamyl-meso-2,6-diaminopimelate => UDP-N-acetylmuramoyl-L-alanyl-D-glutamyl-6-carboxy-L-lysyl-D-alanyl-D-alanine. ATP + UDP-N-acetylmuramoyl-L-alanyl-gamma-D-glutamyl-meso-2,6-diaminopimelate + D-Alanyl-D-alanine <=> ADP + Orthophosphate + UDP-N-acetylmuramoyl-L-alanyl-D-glutamyl-6-carboxy-L-lysyl-D-alanyl-D-alanine (R04617, EC 6.3.2.10). Catalysed by UDP-N-acetylmuramoyl-tripeptide--D-alanyl-D-alanine ligase: murF (AltI4_10930).
  L-Homoserine <=> L-Aspartate 4-semialdehyde. L-Homoserine + NAD+ <=> L-Aspartate 4-semialdehyde + NADH + H+ (R01773, EC 1.1.1.3). Catalysed by bifunctional aspartokinase / homoserine dehydrogenase 1: thrA.
  L-Homoserine <=> L-Aspartate 4-semialdehyde. L-Homoserine + NADP+ <=> L-Aspartate 4-semialdehyde + NADPH + H+ (R01775, EC 1.1.1.3). Catalysed by bifunctional aspartokinase / homoserine dehydrogenase 1: thrA.

[Modules complete in this genome]
  Lysine biosynthesis, succinyl-DAP pathway, aspartate => lysine (M00016)
